Sphingolipid metabolism in Homo sapiens (part 1 of 2)
Subsystem of ecModel (SysBioChalmers/EnzymeConstrained_humanModels), a genome-scale metabolic model of Homo sapiens. It holds 231 reactions and 104 genes.

1. HMR_8224
   acetyl-CoA + GD3 → 9-O-acetylated-GD3 + CoA  (cytosol)
   Genes: SLC33A1

2. HMR_8227
   acetyl-CoA + GT3 → 9-O-acetylated-GT3 + CoA  (cytosol)
   Genes: SLC33A1

3. (arm) (arm_HMR_0735)
   ceramide pool + PC-LD pool → pmet_HMR_0735  (Golgi apparatus)
   Genes: SGMS2 or SGMS1

4. (No1) (HMR_0735No1)
   pmet_HMR_0735 [Golgi apparatus] + 0.00017921 prot_Q8NHU3 [extracellular] → 1,2-diacylglycerol-LD-TAG pool [Golgi apparatus] + SM pool [Golgi apparatus]
   Genes: SGMS2

5. (No2) (HMR_0735No2)
   pmet_HMR_0735 [Golgi apparatus] + 0.00017921 prot_Q86VZ5 [extracellular] → 1,2-diacylglycerol-LD-TAG pool [Golgi apparatus] + SM pool [Golgi apparatus]
   Genes: SGMS1

6. (No1) (HMR_0738No1)
   H+ [cytosol] + palmitoyl-CoA [cytosol] + serine [cytosol] + 0.00024155 prot_O15269 [extracellular] + 0.00024155 prot_O15270 [extracellular] + 0.00024155 prot_Q9NUV7 [extracellular] → 3-dehydrosphinganine [cytosol] + CO2 [cytosol] + CoA [cytosol]
   Genes: SPTLC1 and SPTLC2 and SPTLC3

7. (No1) (HMR_0741No1)
   3-dehydrosphinganine [cytosol] + H+ [cytosol] + NADPH [cytosol] + 0.00025961 prot_Q06136 [extracellular] → NADP+ [cytosol] + sphinganine [cytosol]
   Genes: KDSR

8. (arm) (arm_HMR_0744)
   ATP + sphinganine → pmet_HMR_0744  (cytosol)
   Genes: SPHK2 or DBP or SPHK1

9. (No1) (HMR_0744No1)
   pmet_HMR_0744 [cytosol] + 0.0065053 prot_Q9NRA0 [extracellular] → ADP [cytosol] + H+ [cytosol] + sphinganine-1-phosphate [cytosol]
   Genes: SPHK2

10. (arm) (arm_HMR_0746)
   H2O + sphinganine-1-phosphate → pmet_HMR_0746  (cytosol)
   Genes: PLPP1 or LPIN2 or LPIN3 or LPIN1 or PLPP2 or PLPP3

11. (No1) (HMR_0746No1)
   pmet_HMR_0746 [cytosol] + 7.8468e-07 prot_O14494 [extracellular] → Pi [cytosol] + sphinganine [cytosol]
   Genes: PLPP1

12. (arm) (arm_HMR_0750)
   acyl-CoA-LD-SM pool + sphinganine → pmet_HMR_0750  (cytosol)
   Genes: CERS4 or CERS5 or CERS2 or CERS6 or CERS1

13. (No1) (HMR_0750No1)
   pmet_HMR_0750 [cytosol] + 0.0046922 prot_Q9HA82 [extracellular] → CoA [cytosol] + dihydroceramide pool [cytosol] + H+ [cytosol]
   Genes: CERS4

14. (No1) (HMR_0715No1)
   dihydroceramide pool [cytosol] + H+ [cytosol] + NADPH [cytosol] + O2 [cytosol] + 0.00079365 prot_O15121 [extracellular] → H2O [cytosol] + NADP+ [cytosol] + phytoceramide pool [cytosol]
   Genes: DEGS1

15. (arm) (arm_HMR_0716)
   H+ + H2O + phytoceramide pool → pmet_HMR_0716  (cytosol)
   Genes: ACER3 or ASAH1 or ACER2

16. (No1) (HMR_0716No1)
   1.6614e-07 prot_Q9NUN7 [extracellular] + pmet_HMR_0716 [cytosol] → fatty acid-LD-SM pool [cytosol] + phytosphingosine [cytosol]
   Genes: ACER3

17. (reversible) (arm) (arm_HMR_0753_REV)
   fatty acid-LD-SM pool + sphinganine → pmet_HMR_0753_REV  (cytosol)
   Genes: ACER3 or ASAH1 or ACER2

18. (reversible) (No1) (HMR_0753_REVNo1)
   1.6614e-07 prot_Q9NUN7 [extracellular] + pmet_HMR_0753_REV [cytosol] → dihydroceramide pool [cytosol] + H+ [cytosol] + H2O [cytosol]
   Genes: ACER3

19. (arm) (arm_HMR_0753)
   dihydroceramide pool + H+ + H2O → pmet_HMR_0753  (cytosol)
   Genes: ACER3 or ASAH1 or ACER2

20. (No1) (HMR_0753No1)
   1.6614e-07 prot_Q9NUN7 [extracellular] + pmet_HMR_0753 [cytosol] → fatty acid-LD-SM pool [cytosol] + sphinganine [cytosol]
   Genes: ACER3

21. (No2) (HMR_0753No2)
   3.0466e-05 prot_Q13510 [extracellular] + pmet_HMR_0753 [cytosol] → fatty acid-LD-SM pool [cytosol] + sphinganine [cytosol]
   Genes: ASAH1

22. (No3) (HMR_0753No3)
   3.0466e-05 prot_Q5QJU3 [extracellular] + pmet_HMR_0753 [cytosol] → fatty acid-LD-SM pool [cytosol] + sphinganine [cytosol]
   Genes: ACER2

23. (No1) (HMR_0754No1)
   dihydroceramide pool [cytosol] + H+ [cytosol] + NADPH [cytosol] + O2 [cytosol] + 0.00079365 prot_O15121 [extracellular] → ceramide pool [cytosol] + 2 H2O [cytosol] + NADP+ [cytosol]
   Genes: DEGS1

24. (arm) (arm_HMR_0736)
   ceramide pool + PC-LD pool → pmet_HMR_0736  (cytosol)
   Genes: SGMS2 or SGMS1

25. (No1) (HMR_0736No1)
   0.00017921 prot_Q8NHU3 [extracellular] + pmet_HMR_0736 [cytosol] → 1,2-diacylglycerol-LD-TAG pool [cytosol] + SM pool [cytosol]
   Genes: SGMS2

26. HMR_8245
   H+ + H2O + SM pool → fatty acid-LD-TG1 pool + sphingosylphosphorylcholine  (cytosol)

27. (arm) (arm_HMR_8246)
   H2O + sphingosylphosphorylcholine → pmet_HMR_8246  (cytosol)
   Genes: SMPD2 or SMPD4 or SMPD1

28. (No1) (HMR_8246No1)
   6.193e-07 prot_O60906 [extracellular] + pmet_HMR_8246 [cytosol] → H+ [cytosol] + phosphocholine [cytosol] + sphingosine [cytosol]
   Genes: SMPD2

29. (arm) (arm_HMR_0773)
   ATP + sphingosine → pmet_HMR_0773  (cytosol)
   Genes: SPHK2 or DBP or SPHK1

30. (No1) (HMR_0773No1)
   0.0065053 prot_Q9NRA0 [extracellular] + pmet_HMR_0773 [cytosol] → ADP [cytosol] + H+ [cytosol] + sphingosine-1-phosphate [cytosol]
   Genes: SPHK2

31. (arm) (arm_HMR_0775)
   H2O + sphingosine-1-phosphate → pmet_HMR_0775  (cytosol)
   Genes: PLPP1 or LPIN2 or LPIN3 or LPIN1 or PLPP2 or PLPP3

32. (No1) (HMR_0775No1)
   7.8468e-07 prot_O14494 [extracellular] + pmet_HMR_0775 [cytosol] → Pi [cytosol] + sphingosine [cytosol]
   Genes: PLPP1

33. (No2) (HMR_0775No2)
   7.8468e-07 prot_Q92539 [extracellular] + pmet_HMR_0775 [cytosol] → Pi [cytosol] + sphingosine [cytosol]
   Genes: LPIN2

34. (No3) (HMR_0775No3)
   7.8468e-07 prot_Q9BQK8 [extracellular] + pmet_HMR_0775 [cytosol] → Pi [cytosol] + sphingosine [cytosol]
   Genes: LPIN3

35. (No4) (HMR_0775No4)
   7.8468e-07 prot_Q14693 [extracellular] + pmet_HMR_0775 [cytosol] → Pi [cytosol] + sphingosine [cytosol]
   Genes: LPIN1

36. (No5) (HMR_0775No5)
   7.8468e-07 prot_O43688 [extracellular] + pmet_HMR_0775 [cytosol] → Pi [cytosol] + sphingosine [cytosol]
   Genes: PLPP2

37. (No6) (HMR_0775No6)
   7.8468e-07 prot_O14495 [extracellular] + pmet_HMR_0775 [cytosol] → Pi [cytosol] + sphingosine [cytosol]
   Genes: PLPP3

38. (No1) (HMR_0779No1)
   sphingosine-1-phosphate [cytosol] + 4.6529e-06 prot_O95470 [extracellular] → ethanolamine-phosphate [cytosol] + hexadecenal [cytosol]
   Genes: SGPL1

39. (No1) (HMR_0748No1)
   ethanolamine-phosphate [cytosol] + hexadecanal [cytosol] + 4.6529e-06 prot_O95470 [extracellular] → sphinganine-1-phosphate [cytosol]
   Genes: SGPL1

40. HMR_0781, EC 1.3.1.27
   H+ + hexadecenal + NADPH → hexadecanal + NADP+  (cytosol)

41. (No2) (HMR_0773No2)
   0.0065053 prot_Q10586 [extracellular] + pmet_HMR_0773 [cytosol] → ADP [cytosol] + H+ [cytosol] + sphingosine-1-phosphate [cytosol]
   Genes: DBP

42. (No3) (HMR_0773No3)
   0.0065053 prot_Q9NYA1 [extracellular] + pmet_HMR_0773 [cytosol] → ADP [cytosol] + H+ [cytosol] + sphingosine-1-phosphate [cytosol]
   Genes: SPHK1

43. (No2) (HMR_8246No2)
   6.193e-07 prot_Q9NXE4 [extracellular] + pmet_HMR_8246 [cytosol] → H+ [cytosol] + phosphocholine [cytosol] + sphingosine [cytosol]
   Genes: SMPD4

44. (No3) (HMR_8246No3)
   6.193e-07 prot_P17405 [extracellular] + pmet_HMR_8246 [cytosol] → H+ [cytosol] + phosphocholine [cytosol] + sphingosine [cytosol]
   Genes: SMPD1

45. (arm) (arm_HMR_0795)
   H2O + SM pool → pmet_HMR_0795  (cytosol)
   Genes: SMPD2 or SMPD4 or SMPD1

46. (No1) (HMR_0795No1)
   pmet_HMR_0795 [cytosol] + 6.193e-07 prot_O60906 [extracellular] → ceramide pool [cytosol] + H+ [cytosol] + phosphocholine [cytosol]
   Genes: SMPD2

47. (arm) (arm_HMR_0758)
   ceramide pool + CoA + H+ → pmet_HMR_0758  (cytosol)
   Genes: CERS4 or CERS5 or CERS2 or CERS6 or CERS1

48. (No1) (HMR_0758No1)
   0.0046922 prot_Q9HA82 [extracellular] + pmet_HMR_0758 [cytosol] → acyl-CoA-LD-SM pool [cytosol] + sphingosine [cytosol]
   Genes: CERS4

49. (No2) (HMR_0758No2)
   0.0046922 prot_Q8N5B7 [extracellular] + pmet_HMR_0758 [cytosol] → acyl-CoA-LD-SM pool [cytosol] + sphingosine [cytosol]
   Genes: CERS5

50. (No3) (HMR_0758No3)
   0.0046922 prot_Q96G23 [extracellular] + pmet_HMR_0758 [cytosol] → acyl-CoA-LD-SM pool [cytosol] + sphingosine [cytosol]
   Genes: CERS2

51. (No4) (HMR_0758No4)
   0.0046922 prot_Q6ZMG9 [extracellular] + pmet_HMR_0758 [cytosol] → acyl-CoA-LD-SM pool [cytosol] + sphingosine [cytosol]
   Genes: CERS6

52. (No5) (HMR_0758No5)
   0.0046922 prot_P27544 [extracellular] + pmet_HMR_0758 [cytosol] → acyl-CoA-LD-SM pool [cytosol] + sphingosine [cytosol]
   Genes: CERS1

53. (No1) (HMR_0760No1)
   ATP [cytosol] + ceramide pool [cytosol] + 0.00029219 prot_Q8TCT0 [extracellular] → ADP [cytosol] + ceramide-1P pool [cytosol] + H+ [cytosol]
   Genes: CERK

54. (arm) (arm_HMR_0767)
   ceramide-1P pool + H2O → pmet_HMR_0767  (cytosol)
   Genes: PLPP1 or LPIN2 or PLPPR2 or PLPPR3 or LPIN3 or LPIN1 or PLPP2 or PLPP5 or PLPP3 or PLPP4

55. (No1) (HMR_0767No1)
   7.8468e-07 prot_O14494 [extracellular] + pmet_HMR_0767 [cytosol] → ceramide pool [cytosol] + Pi [cytosol]
   Genes: PLPP1

56. (No1) (HMR_0761No1)
   ceramide pool [cytosol] + UDP-glucose [cytosol] + 0.10322 prot_Q16739 [extracellular] → glucosylceramide pool [cytosol] + H+ [cytosol] + UDP [cytosol]
   Genes: UGCG

57. (arm) (arm_HMR_0762)
   glucosylceramide pool + H2O → pmet_HMR_0762  (cytosol)
   Genes: GBA2 or GBA1

58. (No1) (HMR_0762No1)
   pmet_HMR_0762 [cytosol] + 7.9365e-06 prot_Q9HCG7 [extracellular] → ceramide pool [cytosol] + glucose [cytosol]
   Genes: GBA2

59. (No2) (HMR_0762No2)
   pmet_HMR_0762 [cytosol] + 7.9365e-06 prot_P04062 [extracellular] → ceramide pool [cytosol] + glucose [cytosol]
   Genes: GBA1

60. (No2) (HMR_0767No2)
   7.8468e-07 prot_Q92539 [extracellular] + pmet_HMR_0767 [cytosol] → ceramide pool [cytosol] + Pi [cytosol]
   Genes: LPIN2

61. (No3) (HMR_0767No3)
   pmet_HMR_0767 [cytosol] + 7.8468e-07 prot_Q96GM1 [extracellular] → ceramide pool [cytosol] + Pi [cytosol]
   Genes: PLPPR2

62. (No4) (HMR_0767No4)
   pmet_HMR_0767 [cytosol] + 7.8468e-07 prot_Q6T4P5 [extracellular] → ceramide pool [cytosol] + Pi [cytosol]
   Genes: PLPPR3

63. (No5) (HMR_0767No5)
   7.8468e-07 prot_Q9BQK8 [extracellular] + pmet_HMR_0767 [cytosol] → ceramide pool [cytosol] + Pi [cytosol]
   Genes: LPIN3

64. (No6) (HMR_0767No6)
   7.8468e-07 prot_Q14693 [extracellular] + pmet_HMR_0767 [cytosol] → ceramide pool [cytosol] + Pi [cytosol]
   Genes: LPIN1

65. (No7) (HMR_0767No7)
   7.8468e-07 prot_O43688 [extracellular] + pmet_HMR_0767 [cytosol] → ceramide pool [cytosol] + Pi [cytosol]
   Genes: PLPP2

66. (No8) (HMR_0767No8)
   pmet_HMR_0767 [cytosol] + 7.8468e-07 prot_Q8NEB5 [extracellular] → ceramide pool [cytosol] + Pi [cytosol]
   Genes: PLPP5

67. (No9) (HMR_0767No9)
   7.8468e-07 prot_O14495 [extracellular] + pmet_HMR_0767 [cytosol] → ceramide pool [cytosol] + Pi [cytosol]
   Genes: PLPP3

68. (No10) (HMR_0767No10)
   pmet_HMR_0767 [cytosol] + 7.8468e-07 prot_Q5VZY2 [extracellular] → ceramide pool [cytosol] + Pi [cytosol]
   Genes: PLPP4

69. (No2) (HMR_0795No2)
   pmet_HMR_0795 [cytosol] + 6.193e-07 prot_Q9NXE4 [extracellular] → ceramide pool [cytosol] + H+ [cytosol] + phosphocholine [cytosol]
   Genes: SMPD4

70. (No3) (HMR_0795No3)
   pmet_HMR_0795 [cytosol] + 6.193e-07 prot_P17405 [extracellular] → ceramide pool [cytosol] + H+ [cytosol] + phosphocholine [cytosol]
   Genes: SMPD1

71. (No2) (HMR_0736No2)
   0.00017921 prot_Q86VZ5 [extracellular] + pmet_HMR_0736 [cytosol] → 1,2-diacylglycerol-LD-TAG pool [cytosol] + SM pool [cytosol]
   Genes: SGMS1

72. (No1) (HMR_8219No1)
   dihydroceramide pool [cytosol] + NADP+ [cytosol] + 0.00079365 prot_O15121 [extracellular] → ceramide pool [cytosol] + H+ [cytosol] + NADPH [cytosol]
   Genes: DEGS1

73. (No1) (HMR_8220No1)
   dihydroceramide pool [cytosol] + FAD [cytosol] + 0.00079365 prot_O15121 [extracellular] → ceramide pool [cytosol] + FADH2 [cytosol]
   Genes: DEGS1

74. (reversible) (No2) (HMR_0753_REVNo2)
   3.0466e-05 prot_Q13510 [extracellular] + pmet_HMR_0753_REV [cytosol] → dihydroceramide pool [cytosol] + H+ [cytosol] + H2O [cytosol]
   Genes: ASAH1

75. (reversible) (No3) (HMR_0753_REVNo3)
   3.0466e-05 prot_Q5QJU3 [extracellular] + pmet_HMR_0753_REV [cytosol] → dihydroceramide pool [cytosol] + H+ [cytosol] + H2O [cytosol]
   Genes: ACER2

76. (No2) (HMR_0716No2)
   pmet_HMR_0716 [cytosol] + 3.0466e-05 prot_Q13510 [extracellular] → fatty acid-LD-SM pool [cytosol] + phytosphingosine [cytosol]
   Genes: ASAH1

77. (No3) (HMR_0716No3)
   pmet_HMR_0716 [cytosol] + 3.0466e-05 prot_Q5QJU3 [extracellular] → fatty acid-LD-SM pool [cytosol] + phytosphingosine [cytosol]
   Genes: ACER2

78. (No2) (HMR_0750No2)
   pmet_HMR_0750 [cytosol] + 0.0046922 prot_Q8N5B7 [extracellular] → CoA [cytosol] + dihydroceramide pool [cytosol] + H+ [cytosol]
   Genes: CERS5

79. (No3) (HMR_0750No3)
   pmet_HMR_0750 [cytosol] + 0.0046922 prot_Q96G23 [extracellular] → CoA [cytosol] + dihydroceramide pool [cytosol] + H+ [cytosol]
   Genes: CERS2

80. (No4) (HMR_0750No4)
   pmet_HMR_0750 [cytosol] + 0.0046922 prot_Q6ZMG9 [extracellular] → CoA [cytosol] + dihydroceramide pool [cytosol] + H+ [cytosol]
   Genes: CERS6

81. (No5) (HMR_0750No5)
   pmet_HMR_0750 [cytosol] + 0.0046922 prot_P27544 [extracellular] → CoA [cytosol] + dihydroceramide pool [cytosol] + H+ [cytosol]
   Genes: CERS1

82. (No2) (HMR_0746No2)
   pmet_HMR_0746 [cytosol] + 7.8468e-07 prot_Q92539 [extracellular] → Pi [cytosol] + sphinganine [cytosol]
   Genes: LPIN2

83. (No3) (HMR_0746No3)
   pmet_HMR_0746 [cytosol] + 7.8468e-07 prot_Q9BQK8 [extracellular] → Pi [cytosol] + sphinganine [cytosol]
   Genes: LPIN3

84. (No4) (HMR_0746No4)
   pmet_HMR_0746 [cytosol] + 7.8468e-07 prot_Q14693 [extracellular] → Pi [cytosol] + sphinganine [cytosol]
   Genes: LPIN1

85. (No5) (HMR_0746No5)
   pmet_HMR_0746 [cytosol] + 7.8468e-07 prot_O43688 [extracellular] → Pi [cytosol] + sphinganine [cytosol]
   Genes: PLPP2

86. (No6) (HMR_0746No6)
   pmet_HMR_0746 [cytosol] + 7.8468e-07 prot_O14495 [extracellular] → Pi [cytosol] + sphinganine [cytosol]
   Genes: PLPP3

87. (No2) (HMR_0744No2)
   pmet_HMR_0744 [cytosol] + 0.0065053 prot_Q10586 [extracellular] → ADP [cytosol] + H+ [cytosol] + sphinganine-1-phosphate [cytosol]
   Genes: DBP

88. (No3) (HMR_0744No3)
   pmet_HMR_0744 [cytosol] + 0.0065053 prot_Q9NYA1 [extracellular] → ADP [cytosol] + H+ [cytosol] + sphinganine-1-phosphate [cytosol]
   Genes: SPHK1

89. (arm) (arm_HMR_0783)
   H2O + sphingosine-1-phosphate → pmet_HMR_0783  (extracellular)
   Genes: PLPP1 or PLPP2 or PLPP3

90. (No1) (HMR_0783No1)
   7.8468e-07 prot_O14494 + pmet_HMR_0783 → Pi + sphingosine  (extracellular)
   Genes: PLPP1

91. (No2) (HMR_0783No2)
   7.8468e-07 prot_O43688 + pmet_HMR_0783 → Pi + sphingosine  (extracellular)
   Genes: PLPP2

92. (No3) (HMR_0783No3)
   7.8468e-07 prot_O14495 + pmet_HMR_0783 → Pi + sphingosine  (extracellular)
   Genes: PLPP3

93. (No1) (HMR_8147No1)
   glucosylceramide pool [Golgi apparatus] + UDP-galactose [Golgi apparatus] + 0.0015694 prot_Q9Y2A9 [extracellular] → H+ [Golgi apparatus] + LacCer pool [Golgi apparatus] + UDP [Golgi apparatus]
   Genes: B3GNT3

94. (No1) (HMR_8148No1)
   LacCer pool [Golgi apparatus] + UDP-galactose [Golgi apparatus] + 4444.44 prot_Q9NPC4 [extracellular] → globotriaosylceramide [Golgi apparatus] + H+ [Golgi apparatus] + UDP [Golgi apparatus]
   Genes: A4GALT

95. (No1) (HMR_8149No1)
   globotriaosylceramide [Golgi apparatus] + UDP-N-acetyl-D-galactosamine [Golgi apparatus] + 0.24582 prot_O75752 [extracellular] → globoside [Golgi apparatus] + H+ [Golgi apparatus] + UDP [Golgi apparatus]
   Genes: B3GALNT1

96. (No1) (HMR_8150No1)
   globoside [Golgi apparatus] + UDP-galactose [Golgi apparatus] + 5.4616e-08 prot_Q9Y2C3 [extracellular] → galactosylgloboside [Golgi apparatus] + H+ [Golgi apparatus] + UDP [Golgi apparatus]
   Genes: B3GALT5

97. (No1) (HMR_8151No1)
   galactosylgloboside [Golgi apparatus] + UDP-N-acetylglucosamine [Golgi apparatus] + 0.0015694 prot_Q9Y2A9 [extracellular] → glcnac-gal-globoside [Golgi apparatus] + H+ [Golgi apparatus] + UDP [Golgi apparatus]
   Genes: B3GNT3

98. (No1) (HMR_8152No1)
   glcnac-gal-globoside [Golgi apparatus] + UDP-galactose [Golgi apparatus] + 0.0015694 prot_Q9Y2A9 [extracellular] → gal-glcnac-gal-globoside [Golgi apparatus] + H+ [Golgi apparatus] + UDP [Golgi apparatus]
   Genes: B3GNT3

99. (arm) (arm_HMR_8155)
   CMP-N-acetylneuraminate + galactosylgloboside → pmet_HMR_8155  (Golgi apparatus)
   Genes: ST3GAL1 or ST3GAL4 or ST3GAL2

100. (No1) (HMR_8155No1)
   8.6806e-06 prot_Q11201 [extracellular] + pmet_HMR_8155 [Golgi apparatus] → CMP [Golgi apparatus] + H+ [Golgi apparatus] + sialyl-galactosylgloboside [Golgi apparatus]
   Genes: ST3GAL1

101. (No2) (HMR_8155No2)
   0.00047081 prot_Q11206 [extracellular] + pmet_HMR_8155 [Golgi apparatus] → CMP [Golgi apparatus] + H+ [Golgi apparatus] + sialyl-galactosylgloboside [Golgi apparatus]
   Genes: ST3GAL4

102. (No3) (HMR_8155No3)
   8.6806e-06 prot_Q16842 [extracellular] + pmet_HMR_8155 [Golgi apparatus] → CMP [Golgi apparatus] + H+ [Golgi apparatus] + sialyl-galactosylgloboside [Golgi apparatus]
   Genes: ST3GAL2

103. (No1) (HMR_8194No1)
   globoside [Golgi apparatus] + N-acetylgalactosamine [Golgi apparatus] + 0.0015694 prot_Q9Y2A9 [extracellular] → beta-GalNAc-globoside [Golgi apparatus] + H2O [Golgi apparatus]
   Genes: B3GNT3

104. (No1) (HMR_8198No1)
   globoside [Golgi apparatus] + UDP-N-acetyl-D-galactosamine [Golgi apparatus] + 8.0051e-05 prot_Q8N5D6 [extracellular] → alpha-GalNAc-globoside [Golgi apparatus] + H+ [Golgi apparatus] + UDP [Golgi apparatus]
   Genes: GBGT1

105. (No1) (HMR_8249No1)
   globotriaosylceramide [Golgi apparatus] + UDP-galactose [Golgi apparatus] + 0.0015694 prot_Q9Y2A9 [extracellular] → galthcrm heparan sulfate [Golgi apparatus] + H+ [Golgi apparatus] + UDP [Golgi apparatus]
   Genes: B3GNT3

106. (No1) (HMR_8250No1)
   galthcrm heparan sulfate [Golgi apparatus] + UDP-galactose [Golgi apparatus] + 0.0015694 prot_Q9Y2A9 [extracellular] → galgalthcrm heparan sulfate [Golgi apparatus] + H+ [Golgi apparatus] + UDP [Golgi apparatus]
   Genes: B3GNT3

107. (No1) (HMR_8251No1)
   galgalthcrm heparan sulfate [Golgi apparatus] + UDP-galactose [Golgi apparatus] + 0.0015694 prot_Q9Y2A9 [extracellular] → galgalgalthcrm heparan sulfate [Golgi apparatus] + H+ [Golgi apparatus] + UDP [Golgi apparatus]
   Genes: B3GNT3

108. (No1) (HMR_8165No1)
   LacCer pool [Golgi apparatus] + UDP-N-acetyl-D-galactosamine [Golgi apparatus] + 3.0418e-08 prot_Q00973 [extracellular] → GA2 [Golgi apparatus] + H+ [Golgi apparatus] + UDP [Golgi apparatus]
   Genes: B4GALNT1

109. (No1) (HMR_8166No1)
   GA2 [Golgi apparatus] + UDP-galactose [Golgi apparatus] + 5.4616e-08 prot_O96024 [extracellular] → GA1 [Golgi apparatus] + H+ [Golgi apparatus] + UDP [Golgi apparatus]
   Genes: B3GALT4

110. (arm) (arm_HMR_8167)
   CMP-N-acetylneuraminate + GA1 → pmet_HMR_8167  (Golgi apparatus)
   Genes: ST3GAL1 or ST3GAL4 or ST3GAL2

111. (No1) (HMR_8167No1)
   8.6806e-06 prot_Q11201 [extracellular] + pmet_HMR_8167 [Golgi apparatus] → CMP [Golgi apparatus] + GM1b [Golgi apparatus] + H+ [Golgi apparatus]
   Genes: ST3GAL1

112. (arm) (arm_HMR_8168)
   CMP-N-acetylneuraminate + GM1b → pmet_HMR_8168  (Golgi apparatus)
   Genes: ST6GALNAC5 or ST6GALNAC4 or ST6GALNAC6

113. (No1) (HMR_8168No1)
   pmet_HMR_8168 [Golgi apparatus] + 0.00047081 prot_Q9BVH7 [extracellular] → CMP [Golgi apparatus] + GD1alpha [Golgi apparatus] + H+ [Golgi apparatus]
   Genes: ST6GALNAC5

114. (No2) (HMR_8168No2)
   pmet_HMR_8168 [Golgi apparatus] + 0.00047081 prot_Q9H4F1 [extracellular] → CMP [Golgi apparatus] + GD1alpha [Golgi apparatus] + H+ [Golgi apparatus]
   Genes: ST6GALNAC4

115. (No3) (HMR_8168No3)
   pmet_HMR_8168 [Golgi apparatus] + 0.00047081 prot_Q969X2 [extracellular] → CMP [Golgi apparatus] + GD1alpha [Golgi apparatus] + H+ [Golgi apparatus]
   Genes: ST6GALNAC6

116. (No2) (HMR_8167No2)
   0.00047081 prot_Q11206 [extracellular] + pmet_HMR_8167 [Golgi apparatus] → CMP [Golgi apparatus] + GM1b [Golgi apparatus] + H+ [Golgi apparatus]
   Genes: ST3GAL4

117. (No3) (HMR_8167No3)
   8.6806e-06 prot_Q16842 [extracellular] + pmet_HMR_8167 [Golgi apparatus] → CMP [Golgi apparatus] + GM1b [Golgi apparatus] + H+ [Golgi apparatus]
   Genes: ST3GAL2

118. (No1) (HMR_8172No1)
   CMP-N-acetylneuraminate [Golgi apparatus] + GA2 [Golgi apparatus] + 0.00047081 prot_Q9UJ37 [extracellular] → CMP [Golgi apparatus] + GM2alpha [Golgi apparatus] + H+ [Golgi apparatus]
   Genes: ST6GALNAC2

119. (No1) (HMR_8173No1)
   GM2alpha [Golgi apparatus] + UDP-galactose [Golgi apparatus] + 0.0015694 prot_Q9Y2A9 [extracellular] → GM1alpha [Golgi apparatus] + H+ [Golgi apparatus] + UDP [Golgi apparatus]
   Genes: B3GNT3

120. (No1) (HMR_8184No1)
   CMP-N-acetylneuraminate [Golgi apparatus] + LacCer pool [Golgi apparatus] + 0.45929 prot_Q9UNP4 [extracellular] → CMP [Golgi apparatus] + GM3 [Golgi apparatus] + H+ [Golgi apparatus]
   Genes: ST3GAL5

121. (No1) (HMR_8179No1)
   CMP-N-acetylneuraminate [Golgi apparatus] + GM3 [Golgi apparatus] + 0.016033 prot_Q92185 [extracellular] → CMP [Golgi apparatus] + GD3 [Golgi apparatus] + H+ [Golgi apparatus]
   Genes: ST8SIA1

122. HMR_8226
   acetyl-CoA + GD3 → 9-O-acetylated-GD3 + CoA  (Golgi apparatus)
   Genes: SLC33A1

123. (No1) (HMR_8180No1)
   CMP-N-acetylneuraminate [Golgi apparatus] + GD3 [Golgi apparatus] + 0.00047081 prot_O15466 [extracellular] → CMP [Golgi apparatus] + GT3 [Golgi apparatus] + H+ [Golgi apparatus]
   Genes: ST8SIA5

124. HMR_8228
   acetyl-CoA + GT3 → 9-O-acetylated-GT3 + CoA  (Golgi apparatus)
   Genes: SLC33A1

125. (No1) (HMR_8192No1)
   GT3 [Golgi apparatus] + UDP-N-acetyl-D-galactosamine [Golgi apparatus] + 3.0418e-08 prot_Q00973 [extracellular] → GT2 [Golgi apparatus] + H+ [Golgi apparatus] + UDP [Golgi apparatus]
   Genes: B4GALNT1

126. (No1) (HMR_8191No1)
   GD3 [Golgi apparatus] + UDP-N-acetyl-D-galactosamine [Golgi apparatus] + 3.0418e-08 prot_Q00973 [extracellular] → GD2 [Golgi apparatus] + H+ [Golgi apparatus] + UDP [Golgi apparatus]
   Genes: B4GALNT1

127. (No1) (HMR_8186No1)
   GD2 [Golgi apparatus] + UDP-galactose [Golgi apparatus] + 5.4616e-08 prot_O96024 [extracellular] → GD1b [Golgi apparatus] + H+ [Golgi apparatus] + UDP [Golgi apparatus]
   Genes: B3GALT4

128. (arm) (arm_HMR_8189)
   CMP-N-acetylneuraminate + GD1b → pmet_HMR_8189  (Golgi apparatus)
   Genes: ST3GAL1 or ST3GAL4 or ST3GAL2

129. (No1) (HMR_8189No1)
   8.6806e-06 prot_Q11201 [extracellular] + pmet_HMR_8189 [Golgi apparatus] → CMP [Golgi apparatus] + GT1b [Golgi apparatus] + H+ [Golgi apparatus]
   Genes: ST3GAL1

130. (No1) (HMR_8178No1)
   CMP-N-acetylneuraminate [Golgi apparatus] + GT1b [Golgi apparatus] + 0.00047081 prot_Q969X2 [extracellular] → CMP [Golgi apparatus] + GQ1balpha [Golgi apparatus] + H+ [Golgi apparatus]
   Genes: ST6GALNAC6

131. (No2) (HMR_8189No2)
   0.00047081 prot_Q11206 [extracellular] + pmet_HMR_8189 [Golgi apparatus] → CMP [Golgi apparatus] + GT1b [Golgi apparatus] + H+ [Golgi apparatus]
   Genes: ST3GAL4